Biotin metabolism in an organism or community that the file does not name
Subsystem of RECON4_modified (SysBioChalmers/EnzymeConstrained_humanModels), a genome-scale metabolic model of an organism or community that the file does not name. It holds 14 reactions and 4 genes.

- biocytin + H2O -> biotin + lysine in the nucleus. HMR_7662 (EC 3.5.1.12), encoded by BTD.
- biocytin + H2O -> biotin + lysine in the extracellular. HMR_7663 (EC 3.5.1.12), encoded by BTD.
- biocytin + H2O -> biotin + lysine in the cytosol. HMR_7661 (EC 3.5.1.12), encoded by BTD.
- ATP + biotin -> biotinyl-5-AMP + PPi in the cytosol. HMR_7668 (EC 6.3.4.9, 6.3.4.10, 6.3.4.11, 6.3.4.15), encoded by HLCS.
- apoC-lys + biotinyl-5-AMP -> AMP + apoC-lys in the cytosol. HMR_7670 (EC 6.3.4.9, 6.3.4.10, 6.3.4.11, 6.3.4.15), encoded by HLCS.
- apoC-lys + H2O -> m00185c + biocytin in the cytosol. HMR_7671 (EC 3.4.-.-), no gene assigned.
- m00185c + lysine -> apoC-lys + H2O in the cytosol. HMR_7669, no gene assigned.
- apoC-lys + ATP + HCO3- -> ADP + carboxybiotin-carboxyl-carrier + Pi in the cytosol. HMR_7672 (EC 6.3.4.14), encoded by ACACB or ENSG00000132142.
- acetyl-CoA + carboxybiotin-carboxyl-carrier + H+ -> apoC-lys + malonyl-CoA in the cytosol. HMR_7673 (EC 6.4.1.2), encoded by ACACB or ENSG00000132142.
- lysine + m00185m -> H+ + H2O + apoC-lys in the mitochondria. Apocarboxylase Formation, Mitochondrial, no gene assigned.
- apoC-lys + biotinyl-5-AMP -> AMP + H+ + apoC-lys in the mitochondria. Holocarboxylase Synthestase (Biotin Protein Ligase), Mitochondrial (EC 3.5.1.12), encoded by HLCS.
- H2O + apoC-lys -> m00185m + biocytin in the mitochondria. Proteolysis of ApoC-Lys-Biotin, Mitochondrial, no gene assigned.
- H2O + biocytin -> lysine + biotin in the mitochondria. Biotinidase (Biotin), Mitochondrial (EC 3.5.1.12), encoded by BTD. PMID 12459313, 15059618.
- ATP + H+ + biotin -> PPi + biotinyl-5-AMP in the mitochondria. Biotin-[Acetyl Coenzyme A-Carboxylase] Ligase, Mitochondrial (EC 6.3.4.15), encoded by HLCS. PMID 12459313, 7842009.